Glycine, serine and threonine metabolism in Paenibacillus sp. (strain JDR-2)
Subsystem of Path2Models BMID000000142012, a genome-scale metabolic model of Paenibacillus sp. (strain JDR-2). It holds 28 reactions and 58 genes.
The model assigns no subsystems; reactions are grouped by the KEGG pathway of their KEGG reaction, so a group may be only a fragment of its pathway. Arrows are two-way because the pipeline did not curate directions.

1. ATP:L-aspartate 4-phosphotransferase (MNXR861_i), EC 2.7.2.4
   ATP + L-aspartate(1-) ⇌ 4-phosphonato-L-aspartic acid(2-) + ADP  (intracellular)
   Genes: Pjdr2_2289 or Pjdr2_3395 or MetaCyc_GH5H_2375_MONOMER or MetaCyc_GH5H_3485_MONOMER
   KEGG R00480

2. L-Aspartate-4-semialdehyde:NADP+ oxidoreductase (phosphorylating) (MNXR832_i), EC 1.2.1.11
   H(+) + 4-phosphonato-L-aspartic acid(2-) + NADPH ⇌ L-aspartate 4-semialdehyde + NADP(+) + phosphate  (intracellular)
   Genes: Pjdr2_2936 or MetaCyc_GH5H_3026_MONOMER
   KEGG R02291

3. L-Homoserine:NAD+ oxidoreductase (MNXR3044_i), EC 1.1.1.3
   H(+) + NADH(2-) + L-aspartate 4-semialdehyde ⇌ L-homoserine zwitterion + NAD(+)  (intracellular)
   Genes: Pjdr2_4407
   KEGG R01773

4. ATP:L-homoserine O-phosphotransferase (MNXR3047_i), EC 2.7.1.39
   H(+) + O-phosphonato-L-homoserine(2-) + ADP ⇌ ATP + L-homoserine zwitterion  (intracellular)
   Genes: Pjdr2_2670 or Pjdr2_4406 or MetaCyc_GH5H_4504_MONOMER
   KEGG R01771

5. L-homoserine:NADP+ oxidoreductase (MNXR3045_i), EC 1.1.1.3
   H(+) + L-aspartate 4-semialdehyde + NADPH ⇌ L-homoserine zwitterion + NADP(+)  (intracellular)
   Genes: Pjdr2_4407 or MetaCyc_GH5H_4505_MONOMER
   KEGG R01775

6. 3-Phospho-D-glycerate:NAD+ 2-oxidoreductase (MNXR4184_i), EC 1.1.1.95
   H(+) + NADH(2-) + 3-phospho-hydroxypyruvate ⇌ 3-phospho-D-glycerate + NAD(+)  (intracellular)
   Genes: Pjdr2_2370 or MetaCyc_GH5H_2456_MONOMER
   KEGG R01513

7. 2-Phospho-D-glycerate 2,3-phosphomutase (MNXR4195_i), EC 5.4.2.1, 5.4.2.4
   3-phospho-D-glycerate ⇌ 2-phospho-D-glycerate  (intracellular)
   Genes: Pjdr2_0180 or Pjdr2_0911 or Pjdr2_1877 or Pjdr2_2427 or Pjdr2_2862 or Pjdr2_4563 or MetaCyc_GH5H_202_MONOMER or MetaCyc_GH5H_952_MONOMER or MetaCyc_GH5H_2513_MONOMER or MetaCyc_GH5H_2952_MONOMER or MetaCyc_GH5H_4661_MONOMER
   KEGG R01518

8. ATP:(R)-glycerate 3-phosphotransferase (MNXR2756_i), EC 2.7.1.31
   H(+) + 3-phospho-D-glycerate + ADP ⇌ D-glycerate + ATP  (intracellular)
   Genes: Pjdr2_0047 or MetaCyc_GH5H_51_MONOMER
   KEGG R01514

9. dihydrolipoylprotein:NAD+ oxidoreductase (MNXR2572_i), EC 1.8.1.4
   H(+) + NADH(2-) + lipoylprotein ⇌ dihydrolipoylprotein + NAD(+)  (intracellular)
   Genes: Pjdr2_2320 or Pjdr2_2653
   KEGG R03815

10. S-aminomethyldihydrolipoylprotein:(6S)-tetrahydrofolate aminomethyltransferase (ammonia-forming) (MNXR55550_i), EC 2.1.2.10
   NH4(+) + dihydrolipoylprotein + (6R)-5,10-methylenetetrahydrofolate ⇌ (6S)-5,6,7,8-tetrahydrofolate + S(8)-aminomethyldihydrolipoylprotein  (intracellular)
   Genes: Pjdr2_5834
   KEGG R04125

11. 5,10-Methylenetetrahydrofolate:glycine hydroxymethyltransferase (MNXR2619_i), EC 2.1.2.1
   (6R)-5,10-methylenetetrahydrofolate + H2O + glycine ⇌ L-serine + (6S)-5,6,7,8-tetrahydrofolate  (intracellular)
   Genes: Pjdr2_5834 or MetaCyc_GH5H_3384_MONOMER or MetaCyc_GH5H_5957_MONOMER
   KEGG R00945

12. L-serine ammonia-lyase (MNXR4812_i), EC 4.2.1.13, 4.3.1.15, 4.3.1.17, 4.3.1.19
   NH4(+) + pyruvate ⇌ L-serine  (intracellular)
   Genes: Pjdr2_0468 or MetaCyc_GH5H_509_MONOMER
   KEGG R00220

13. CDP-diacylglycerol:L-serine 3-phosphatidyltransferase (MNXR58187_i), EC 2.7.8.8
   H(+) + CMP + 3-sn-phosphatidyl-L-serine ⇌ a CDP-diacylglycerol + L-serine  (intracellular)
   Genes: Pjdr2_5711 or MetaCyc_GH5H_5829_MONOMER
   KEGG R01800

14. L-serine hydro-lyase [adding 1-C-(indol-3-yl)glycerol 3-phosphate; L-tryptophan and glyceraldehyde-3-phosphate-forming] (MNXR5139_i), EC 4.2.1.20
   H2O + D-glyceraldehyde 3-phosphate + L-tryptophan zwitterion ⇌ L-serine + (1S,2R)-1-C-(indol-3-yl)glycerol 3-phosphate(2-)  (intracellular)
   Genes: Pjdr2_2421 or Pjdr2_2422 or Pjdr2_4714 or MetaCyc_GH5H_2507_MONOMER or MetaCyc_GH5H_4812_MONOMER or MetaCyc_GH5H_2508_MONOMER
   KEGG R02722

15. L-Serine:glyoxylate aminotransferase (MNXR5465_i), EC 2.6.1.45
   L-serine + glyoxylate ⇌ glycine + 3-hydroxypyruvate  (intracellular)
   Genes: Pjdr2_5834
   KEGG R00588

16. L-threonine acetaldehyde-lyase (glycine-forming) (MNXR5055_i), EC 4.1.2.48, 4.1.2.5
   glycine + acetaldehyde ⇌ L-threonine zwitterion  (intracellular)
   Genes: MetaCyc_GH5H_3384_MONOMER
   KEGG R00751

17. L-threonine ammonia-lyase (2-oxobutanoate-forming) (MNXR5058_i), EC 4.3.1.19
   NH4(+) + 2-oxobutanoate ⇌ L-threonine zwitterion  (intracellular)
   Genes: Pjdr2_0468 or MetaCyc_GH5H_509_MONOMER
   KEGG R00996

18. O-phospho-L-homoserine phosphate-lyase (adding water;L-threonine-forming) (MNXR5064_i), EC 4.2.3.1, 4.2.99.2
   O-phosphonato-L-homoserine(2-) + H2O ⇌ L-threonine zwitterion + phosphate  (intracellular)
   Genes: Pjdr2_5365 or MetaCyc_GH5H_5468_MONOMER
   KEGG R01466

19. L-threonine:NAD+ oxidoreductase (MNXR5057_i), EC 1.1.1.103
   2 H(+) + NADH(2-) + L-2-amino-3-oxobutanoate ⇌ L-threonine zwitterion + NAD(+)  (intracellular)
   KEGG R01465

20. glycine:oxygen oxidoreductase (deaminating) (MNXR2774_i), EC 1.4.3.19, 1.4.3.3
   H2O + glycine + dioxygen ⇌ NH4(+) + hydrogen peroxide + glyoxylate  (intracellular)
   Genes: MetaCyc_GH5H_5502_MONOMER
   KEGG R00366

21. aminoacetone:oxygen oxidoreductase(deaminating) (MNXR314_i), EC 1.4.3.21, 1.4.3.4
   NH4(+) + hydrogen peroxide + methylglyoxal ⇌ ammonioacetone + H2O + dioxygen  (intracellular)
   Genes: Pjdr2_3197 or Pjdr2_5155 or Pjdr2_0710 or Pjdr2_3546 or MetaCyc_GH5H_751_MONOMER
   KEGG R02529

22. sarcosine:oxygen oxidoreductase (demethylating) (MNXR4772_i), EC 1.5.3.1
   H2O + sarcosine + dioxygen ⇌ hydrogen peroxide + glycine + formaldehyde  (intracellular)
   KEGG R00610

23. L-cystathionine cysteine-lyase (deaminating; 2-oxobutanoate-forming) (MNXR1358_i), EC 4.4.1.1
   H2O + L-cystathionine dizwitterion ⇌ NH4(+) + 2-oxobutanoate + L-cysteine zwitterion  (intracellular)
   Genes: MetaCyc_GH5H_4895_MONOMER
   KEGG R01001

24. O-phospho-L-serine phosphohydrolase (MNXR4486_i), EC 3.1.3.2, 3.1.3.26, 3.1.3.3, 3.1.3.8
   H2O + O-phospho-L-serine ⇌ L-serine + phosphate  (intracellular)
   KEGG R00582

25. L-serine hydro-lyase (adding homocysteine; L-cystathionine-forming) (MNXR1363_i), EC 4.2.1.22
   H2O + L-cystathionine dizwitterion ⇌ homocysteine zwitterion + L-serine  (intracellular)
   Genes: MetaCyc_GH5H_78_MONOMER or MetaCyc_GH5H_1473_MONOMER or MetaCyc_GH5H_4899_MONOMER
   KEGG R01290

26. Trimethylaminoacetate:L-homosysteine S-methyltransferase (MNXR949_i), EC 2.1.1.5
   homocysteine zwitterion + betaine ⇌ N,N-dimethylglycine zwitterion + L-methionine zwitterion  (intracellular)
   Genes: Pjdr2_2627 or Pjdr2_2828 or Pjdr2_3767
   KEGG R02821

27. 3-Phosphoserine:2-oxoglutarate aminotransferase (MNXR32268_i), EC 2.6.1.52
   2-oxoglutarate + O-phospho-L-serine ⇌ 3-phospho-hydroxypyruvate + L-glutamate  (intracellular)
   Genes: Pjdr2_4776 or MetaCyc_GH5H_4874_MONOMER
   KEGG R04173

28. Creatine amidinohydrolase (MNXR7024_i), EC 3.5.3.3
   H2O + creatine zwitterion ⇌ urea + sarcosine  (intracellular)
   KEGG R01566

Genes: Pjdr2_0180, Pjdr2_0911, Pjdr2_1877, Pjdr2_2427, Pjdr2_2862, Pjdr2_4563, MetaCyc_GH5H_202_MONOMER, MetaCyc_GH5H_952_MONOMER, MetaCyc_GH5H_2513_MONOMER, MetaCyc_GH5H_2952_MONOMER, MetaCyc_GH5H_4661_MONOMER, Pjdr2_0047, MetaCyc_GH5H_51_MONOMER, Pjdr2_2370, MetaCyc_GH5H_2456_MONOMER, Pjdr2_2289, Pjdr2_3395, MetaCyc_GH5H_2375_MONOMER, MetaCyc_GH5H_3485_MONOMER, Pjdr2_4776, MetaCyc_GH5H_4874_MONOMER, Pjdr2_5834, MetaCyc_GH5H_3384_MONOMER, MetaCyc_GH5H_5957_MONOMER, Pjdr2_0468, MetaCyc_GH5H_509_MONOMER, Pjdr2_5365, MetaCyc_GH5H_5468_MONOMER, Pjdr2_2936, MetaCyc_GH5H_3026_MONOMER, Pjdr2_2670, Pjdr2_4406, MetaCyc_GH5H_4504_MONOMER, Pjdr2_4407, MetaCyc_GH5H_4505_MONOMER, Pjdr2_3197, Pjdr2_5155, Pjdr2_0710, Pjdr2_3546, MetaCyc_GH5H_751_MONOMER, Pjdr2_2320, Pjdr2_2653, Pjdr2_5711, MetaCyc_GH5H_5829_MONOMER, Pjdr2_2421, Pjdr2_2422, Pjdr2_4714, MetaCyc_GH5H_2507_MONOMER, MetaCyc_GH5H_4812_MONOMER, MetaCyc_GH5H_2508_MONOMER, Pjdr2_2627, Pjdr2_2828, Pjdr2_3767, MetaCyc_GH5H_78_MONOMER, MetaCyc_GH5H_1473_MONOMER, MetaCyc_GH5H_4899_MONOMER, MetaCyc_GH5H_5502_MONOMER, MetaCyc_GH5H_4895_MONOMER